iMM904 (areias03/tmCOM), a genome-scale metabolic model of Saccharomyces cerevisiae S288C: subsystems with one or two reactions

- H2O + S Formylglutathione ⇌ H + Formate + Reduced glutathione in the cytosol. S Formylglutathione hydralase (EC 3.1.2.12), encoded by YJL068C.
- NAD+ + Formate → Nicotinamide adenine dinucleotide reduced + CO2 in the cytosol. formate dehydrogenase (EC 1.2.1.2), encoded by FDH1 or FDH2 or YPL276W.
Subsystem: Methane Metabolism

- L Asparagine + H2O → Ammonium + L Aspartate in the cytosol. L asparaginase (EC 3.5.1.1), encoded by ASP1.
- L Asparagine + H2O → Ammonium + L Aspartate in the extracellular space. L asparaginase extracellular (EC 3.5.1.1), encoded by ASP3-1 or ASP3-2 or ASP3-3 or ASP3-4.
Subsystem: Asparagine metabolism

- H2O + Acetyl CoA + Glyoxylate → H + CoA + L Malate in the cytosol. malate synthase (EC 4.1.3.2), encoded by DAL7 or MLS1.
Subsystem: Anaplerotic Reactions

- H2O + 1 3 beta D Glucan → D Glucose in the cytosol. Endo 1 3 beta glucan glucohydrase (EC 3.2.1.58), encoded by BGL2.
- H2O + 1 3 beta D Glucan → D Glucose in the extracellular space. Exo 1 3 beta glucan glucohydrase (EC 3.2.1.58), encoded by EXG2 or EXG1 or SPR1.
Subsystem: Starch and Sucrose Metabolism

- 2 Oxoglutarate + O2 + Taurine → H + CO2 + Sulfite + Aminoacetaldehyde + Succinate in the cytosol. Taurine dioxygenase (EC 1.14.11.17), encoded by JLP1.
Subsystem: Taurine Metabolism